A KEGG organism pathway
Organism: Rickettsia typhi TH1527 (Prokaryotes > Bacteria > Alphaproteobacteria > Rickettsia)
Genes are placed on KEGG's reference pathway by orthology. The organism may not use every step.

Reactions
* UDP-glucose => UDP-glucuronate. UDP-glucose + H2O + 2 NAD+ <=> UDP-glucuronate + 2 NADH + 2 H+ (R00286, EC 1.1.1.22). Catalysed by UDPglucose 6-dehydrogenase: RTTH1527_03685.
* dTDP-4-dehydro-beta-L-rhamnose => dTDP-L-rhamnose. dTDP-L-rhamnose + NADP+ <=> dTDP-4-dehydro-beta-L-rhamnose + NADPH + H+ (R02777, EC 1.1.1.133). Catalysed by dTDP-4-dehydrorhamnose reductase: RTTH1527_01570.
* UDP-N-acetyl-alpha-D-glucosamine <=> UDP-N-acetyl-D-mannosamine (R00420, EC 5.1.3.14). Catalysed by UDP-N-acetylglucosamine 2-epimerase (non-hydrolysing): RTTH1527_01580.

Other genes on the map
* RTTH1527_01575: sugar epimerase [K17716; EC 5.1.3.2]
* RTTH1527_02410: phosphomannomutase [K01840; EC 5.4.2.8]

The pathway described above: O-Antigen nucleotide sugar biosynthesis - Rickettsia typhi TH1527
KEGG pathway rtt00541
Class: Metabolism > Glycan biosynthesis and metabolism
